# Teichoic acid biosynthesis - Methylomonas sp. EFPC3
KEGG pathway meec00552
Organism: Methylomonas sp. EFPC3 (Prokaryotes > Bacteria > other Gammaproteobacteria > Methylomonas)
Derived from the reference map by orthology, which does not show that the pathway is active here.
Only part of this genome's gene assignments is listed here.
Class: Metabolism > Glycan biosynthesis and metabolism

## Reactions
di-trans,poly-cis-Undecaprenyl diphosphate => di-trans,poly-cis-Undecaprenyl phosphate. di-trans,poly-cis-Undecaprenyl diphosphate + H2O <=> di-trans,poly-cis-Undecaprenyl phosphate + Orthophosphate (R05627, EC 3.6.1.27). Catalysed by undecaprenyl-diphosphatase: PL263_15640.
